Carbon metabolism - Microbulbifer agarilyticus
KEGG pathway maga01200
Organism: Microbulbifer agarilyticus (Prokaryotes > Bacteria > other Gammaproteobacteria > Microbulbifer)
The steps and any description are KEGG's general ones. This genome's genes are matched to them by orthology.
Only part of this genome's gene assignments is listed here.
Class: Pathway map

[Pentose phosphate pathway (Pentose phosphate cycle) (module M00004, complete in this genome)]
1. beta-D-Glucose 6-phosphate => D-Glucono-1,5-lactone 6-phosphate. beta-D-Glucose 6-phosphate + NADP+ <=> D-Glucono-1,5-lactone 6-phosphate + NADPH + H+ (R02736, EC 1.1.1.363, 1.1.1.49). Catalysed by glucose-6-phosphate 1-dehydrogenase: Mag101_04465. Alternatively: beta-D-Glucose 6-phosphate + NAD+ <=> D-Glucono-1,5-lactone 6-phosphate + NADH + H+ (R10907, EC 1.1.1.363). Catalysed by glucose-6-phosphate 1-dehydrogenase: Mag101_04465.
2. D-Glucono-1,5-lactone 6-phosphate => 6-Phospho-D-gluconate. D-Glucono-1,5-lactone 6-phosphate + H2O <=> 6-Phospho-D-gluconate (R02035, EC 3.1.1.31). Catalysed by 6-phosphogluconolactonase: Mag101_04470.
3. 6-Phospho-D-gluconate => D-Ribulose 5-phosphate. 6-Phospho-D-gluconate + NADP+ <=> D-Ribulose 5-phosphate + CO2 + NADPH + H+ (R01528, EC 1.1.1.44). Catalysed by 6-phosphogluconate dehydrogenase: Mag101_10430. Alternatively: 6-Phospho-D-gluconate + NAD+ <=> D-Ribulose 5-phosphate + CO2 + NADH + H+ (R10221, EC 1.1.1.343). Catalysed by 6-phosphogluconate dehydrogenase: Mag101_10430.
4. D-Ribulose 5-phosphate <=> D-Xylulose 5-phosphate (R01529, EC 5.1.3.1). Catalysed by ribulose-phosphate 3-epimerase: Mag101_02110.
5. From the product of step 3: D-Ribulose 5-phosphate <=> D-Ribose 5-phosphate. D-Ribose 5-phosphate <=> D-Ribulose 5-phosphate (R01056, EC 5.3.1.6). Catalysed by ribose 5-phosphate isomerase A: Mag101_02340.
6. D-Ribose 5-phosphate + D-Xylulose 5-phosphate <=> Sedoheptulose 7-phosphate + D-Glyceraldehyde 3-phosphate. Sedoheptulose 7-phosphate + D-Glyceraldehyde 3-phosphate <=> D-Ribose 5-phosphate + D-Xylulose 5-phosphate (R01641, EC 2.2.1.1). Catalysed by transketolase: Mag101_15955.
7. Sedoheptulose 7-phosphate + D-Glyceraldehyde 3-phosphate <=> D-Erythrose 4-phosphate + D-Fructose 6-phosphate (R08575, EC 2.2.1.2). Catalysed by transaldolase: Mag101_00805, Mag101_04185.
8. D-Erythrose 4-phosphate + D-Xylulose 5-phosphate <=> D-Fructose 6-phosphate + D-Glyceraldehyde 3-phosphate. D-Fructose 6-phosphate + D-Glyceraldehyde 3-phosphate <=> D-Erythrose 4-phosphate + D-Xylulose 5-phosphate (R01067, EC 2.2.1.1). Catalysed by transketolase: Mag101_15955.
9. D-Fructose 6-phosphate <=> alpha-D-Glucose 6-phosphate. alpha-D-Glucose 6-phosphate <=> D-Fructose 6-phosphate (R13199, EC 5.3.1.9). Catalysed by glucose-6-phosphate isomerase: Mag101_04455, Mag101_12815.
10. alpha-D-Glucose 6-phosphate <=> beta-D-Glucose 6-phosphate (R02739, EC 5.3.1.9). Catalysed by glucose-6-phosphate isomerase: Mag101_04455, Mag101_12815.

[Glycolysis (Embden-Meyerhof pathway), glucose => pyruvate (module M00001, complete in this genome)]
1. alpha-D-Glucose => alpha-D-Glucose 6-phosphate. ATP + alpha-D-Glucose <=> ADP + alpha-D-Glucose 6-phosphate (R01786, EC 2.7.1.2). Catalysed by glucokinase: Mag101_15450.
2. alpha-D-Glucose 6-phosphate <=> D-Fructose 6-phosphate. Reaction R13199 (Mag101_04455, Mag101_12815), as in step 9 of module M00004.
3. D-Fructose 6-phosphate => D-Fructose 1,6-bisphosphate. ATP + D-Fructose 6-phosphate <=> ADP + D-Fructose 1,6-bisphosphate (R00756, EC 2.7.1.11). Catalysed by ATP-dependent phosphofructokinase / diphosphate-dependent phosphofructokinase: Mag101_13540.
4. D-Fructose 1,6-bisphosphate <=> Glycerone phosphate + D-Glyceraldehyde 3-phosphate (R01068, EC 4.1.2.13). Catalysed by fructose-bisphosphate aldolase, class II: Mag101_15855.
5. Glycerone phosphate <=> D-Glyceraldehyde 3-phosphate. D-Glyceraldehyde 3-phosphate <=> Glycerone phosphate (R01015, EC 5.3.1.1). Catalysed by triosephosphate isomerase (TIM): Mag101_03850.
6. D-Glyceraldehyde 3-phosphate <=> 3-Phospho-D-glyceroyl phosphate. D-Glyceraldehyde 3-phosphate + Orthophosphate + NAD+ <=> 3-Phospho-D-glyceroyl phosphate + NADH + H+ (R01061, EC 1.2.1.12). Catalysed by glyceraldehyde 3-phosphate dehydrogenase (phosphorylating): Mag101_04480, Mag101_07760.
7. 3-Phospho-D-glyceroyl phosphate <=> 3-Phospho-D-glycerate. ATP + 3-Phospho-D-glycerate <=> ADP + 3-Phospho-D-glyceroyl phosphate (R01512, EC 2.7.2.3). Catalysed by phosphoglycerate kinase: Mag101_15860.
8. 3-Phospho-D-glycerate <=> 2-Phospho-D-glycerate. 2-Phospho-D-glycerate <=> 3-Phospho-D-glycerate (R01518, EC 5.4.2.12). Catalysed by 2,3-bisphosphoglycerate-independent phosphoglycerate mutase: Mag101_16425.
9. 2-Phospho-D-glycerate <=> Phosphoenolpyruvate. 2-Phospho-D-glycerate <=> Phosphoenolpyruvate + H2O (R00658, EC 4.2.1.11). Catalysed by enolase 1/2/3: Mag101_05440, Mag101_05895.
10. Phosphoenolpyruvate => Pyruvate. ATP + Pyruvate <=> ADP + Phosphoenolpyruvate (R00200, EC 2.7.1.40). Catalysed by pyruvate kinase: Mag101_03895, Mag101_04485.

[Citrate cycle (TCA cycle, Krebs cycle) (module M00009, complete in this genome)]
1. Acetyl-CoA + Oxaloacetate <=> Citrate. Citrate + CoA <=> Acetyl-CoA + H2O + Oxaloacetate (R00351, EC 2.3.3.1, 2.3.3.5). Catalysed by citrate synthase: Mag101_05095; 2-methylcitrate synthase: Mag101_07860.
2. Citrate => Isocitrate. Citrate <=> cis-Aconitate + H2O (R01325, EC 4.2.1.3). Catalysed by aconitate hydratase 2 / 2-methylisocitrate dehydratase: Mag101_07145. Then: Isocitrate <=> cis-Aconitate + H2O (R01900, EC 4.2.1.3). Catalysed by aconitate hydratase 2 / 2-methylisocitrate dehydratase: Mag101_07145. Alternatively: Citrate <=> Isocitrate (R01324, EC 4.2.1.3). Catalysed by aconitate hydratase 2 / 2-methylisocitrate dehydratase: Mag101_07145.
3. Isocitrate => 2-Oxoglutarate. Isocitrate + NADP+ <=> Oxalosuccinate + NADPH + H+ (R01899, EC 1.1.1.42). Catalysed by isocitrate dehydrogenase: Mag101_08635. Then: Oxalosuccinate <=> 2-Oxoglutarate + CO2 (R00268, EC 1.1.1.42). Catalysed by isocitrate dehydrogenase: Mag101_08635. Alternatively: Isocitrate + NADP+ <=> 2-Oxoglutarate + CO2 + NADPH + H+ (R00267, EC 1.1.1.42). Catalysed by isocitrate dehydrogenase: Mag101_08635.
4. 2-Oxoglutarate + Enzyme N6-(lipoyl)lysine => [Dihydrolipoyllysine-residue succinyltransferase] S-succinyldihydrolipoyllysine. 2-Oxoglutarate + Thiamin diphosphate <=> 3-Carboxy-1-hydroxypropyl-ThPP + CO2 (R00621, EC 1.2.4.2). Catalysed by 2-oxoglutarate dehydrogenase E1 component: Mag101_05120. Then: 3-Carboxy-1-hydroxypropyl-ThPP + Enzyme N6-(lipoyl)lysine <=> [Dihydrolipoyllysine-residue succinyltransferase] S-succinyldihydrolipoyllysine + Thiamin diphosphate (R03316, EC 1.2.4.2). Catalysed by 2-oxoglutarate dehydrogenase E1 component: Mag101_05120. Alternatively: 2-Oxoglutarate + Enzyme N6-(lipoyl)lysine <=> [Dihydrolipoyllysine-residue succinyltransferase] S-succinyldihydrolipoyllysine + CO2 (R01700, EC 1.2.4.2). Catalysed by 2-oxoglutarate dehydrogenase E1 component: Mag101_05120.
5. [Dihydrolipoyllysine-residue succinyltransferase] S-succinyldihydrolipoyllysine => Succinyl-CoA + Enzyme N6-(dihydrolipoyl)lysine. Succinyl-CoA + Enzyme N6-(dihydrolipoyl)lysine <=> CoA + [Dihydrolipoyllysine-residue succinyltransferase] S-succinyldihydrolipoyllysine (R02570, EC 2.3.1.61). Catalysed by 2-oxoglutarate dehydrogenase E2 component (dihydrolipoamide succinyltransferase): Mag101_05125.
6. Enzyme N6-(dihydrolipoyl)lysine => Enzyme N6-(lipoyl)lysine. Enzyme N6-(dihydrolipoyl)lysine + NAD+ <=> Enzyme N6-(lipoyl)lysine + NADH + H+ (R07618, EC 1.8.1.4). Catalysed by dihydrolipoyl dehydrogenase: Mag101_05130, Mag101_11230.
7. Succinyl-CoA <=> Succinate. ATP + Succinate + CoA <=> ADP + Orthophosphate + Succinyl-CoA (R00405, EC 6.2.1.5). Catalysed by succinyl-CoA synthetase alpha subunit: Mag101_05140; succinyl-CoA synthetase beta subunit: Mag101_05135.
8. Succinate <=> Fumarate. Quinone + Succinate <=> Hydroquinone + Fumarate (R02164, EC 1.3.5.1). Catalysed by succinate dehydrogenase flavoprotein subunit: Mag101_05110; succinate dehydrogenase iron-sulfur subunit: sdhB (Mag101_05115); succinate dehydrogenase cytochrome b subunit: Mag101_05100; succinate dehydrogenase membrane anchor subunit: Mag101_05105.
9. Fumarate <=> (S)-Malate. (S)-Malate <=> Fumarate + H2O (R01082, EC 4.2.1.2). Catalysed by fumarate hydratase, class I: Mag101_12445; fumarate hydratase, class II: aspA (Mag101_06715).
10. (S)-Malate <=> Oxaloacetate. (S)-Malate + NAD+ <=> Oxaloacetate + NADH + H+ (R00342, EC 1.1.1.37). Catalysed by malate dehydrogenase: Mag101_08825.

[Methylcitrate cycle (module M00982, complete in this genome)]
1. Oxaloacetate + Propanoyl-CoA <=> 2-Methylcitrate. 2-Methylcitrate + CoA <=> Propanoyl-CoA + Oxaloacetate + H2O (R00931, EC 2.3.3.5). Catalysed by 2-methylcitrate synthase: Mag101_07860.
2. 2-Methylcitrate => 2-Methyl-trans-aconitate. 2-Methylcitrate <=> 2-Methyl-trans-aconitate + H2O (R11263, EC 4.2.1.117). Catalysed by 2-methylcitrate dehydratase (2-methyl-trans-aconitate forming): Mag101_07865.
3. 2-Methyl-trans-aconitate => (Z)-But-2-ene-1,2,3-tricarboxylate. Reaction R11264.
4. (Z)-But-2-ene-1,2,3-tricarboxylate <=> (2S,3R)-3-Hydroxybutane-1,2,3-tricarboxylate. (2S,3R)-3-Hydroxybutane-1,2,3-tricarboxylate <=> (Z)-But-2-ene-1,2,3-tricarboxylate + H2O (R04425, EC 4.2.1.99). Catalysed by aconitate hydratase 2 / 2-methylisocitrate dehydratase: Mag101_07145.
5. (2S,3R)-3-Hydroxybutane-1,2,3-tricarboxylate <=> Succinate. (2S,3R)-3-Hydroxybutane-1,2,3-tricarboxylate <=> Pyruvate + Succinate (R00409, EC 4.1.3.30). Catalysed by isocitrate/methylisocitrate lyase: Mag101_08700; methylisocitrate lyase: Mag101_07855.
6. Succinate <=> Fumarate. Reaction R02164 (Mag101_05110, sdhB, Mag101_05100, Mag101_05105), as in step 8 of module M00009.
7. Fumarate <=> (S)-Malate. Reaction R01082 (Mag101_12445, aspA), as in step 9 of module M00009.
8. (S)-Malate <=> Oxaloacetate. Reaction R00342 (Mag101_08825), as in step 10 of module M00009.

[Glyoxylate cycle (module M00012, complete in this genome)]
1. Acetyl-CoA + Oxaloacetate <=> Citrate. Reaction R00351 (Mag101_05095, Mag101_07860), as in step 1 of module M00009.
2. Citrate => cis-Aconitate. Reaction R01325 (Mag101_07145), as in step 2 of module M00009.
3. cis-Aconitate => Isocitrate. Reaction R01900 (Mag101_07145), as in step 2 of module M00009.
4. Isocitrate => Glyoxylate. Isocitrate <=> Succinate + Glyoxylate (R00479, EC 4.1.3.1). Catalysed by isocitrate/methylisocitrate lyase: Mag101_08700.
5. Acetyl-CoA + Glyoxylate <=> (S)-Malate. (S)-Malate + CoA <=> Acetyl-CoA + H2O + Glyoxylate (R00472, EC 2.3.3.9). Catalysed by malate synthase: Mag101_08690.
6. (S)-Malate <=> Oxaloacetate. Reaction R00342 (Mag101_08825), as in step 10 of module M00009.

[Entner-Doudoroff pathway, glucose-6P => glyceraldehyde-3P + pyruvate (module M00008, complete in this genome)]
1. beta-D-Glucose 6-phosphate => D-Glucono-1,5-lactone 6-phosphate. Reaction R02736 (Mag101_04465), as in step 1 of module M00004.
2. D-Glucono-1,5-lactone 6-phosphate => 6-Phospho-D-gluconate. Reaction R02035 (Mag101_04470), as in step 2 of module M00004.
3. 6-Phospho-D-gluconate => 2-Dehydro-3-deoxy-6-phospho-D-gluconate. 6-Phospho-D-gluconate <=> 2-Dehydro-3-deoxy-6-phospho-D-gluconate + H2O (R02036, EC 4.2.1.12). Catalysed by phosphogluconate dehydratase: Mag101_04460.
4. 2-Dehydro-3-deoxy-6-phospho-D-gluconate <=> D-Glyceraldehyde 3-phosphate + Pyruvate (R05605, EC 4.1.2.14). Catalysed by 2-dehydro-3-deoxyphosphogluconate aldolase / (4S)-4-hydroxy-2-oxoglutarate aldolase: Mag101_04475.

[Glycine cleavage system (module M00621, complete in this genome)]
1. Glycine + Lipoylprotein <=> [Protein]-S8-aminomethyldihydrolipoyllysine + CO2 (R03425, EC 1.4.4.2). Catalysed by glycine cleavage system P protein (glycine dehydrogenase): Mag101_04380, Mag101_09610.
2. [Protein]-S8-aminomethyldihydrolipoyllysine + Tetrahydrofolate <=> Dihydrolipoylprotein + 5,10-Methylenetetrahydrofolate + Ammonia (R04125, EC 2.1.2.10). Catalysed by glycine cleavage system T protein (aminomethyltransferase): Mag101_02405, gcvT (Mag101_09620).
3. Dihydrolipoylprotein => Lipoylprotein. Dihydrolipoylprotein + NAD+ <=> Lipoylprotein + NADH + H+ (R03815, EC 1.8.1.4). Catalysed by dihydrolipoyl dehydrogenase: Mag101_05130, Mag101_11230.
4. From the substrate of step 2: Glycine + Tetrahydrofolate => Ammonia + 5,10-Methylenetetrahydrofolate. Glycine + Tetrahydrofolate + NAD+ <=> 5,10-Methylenetetrahydrofolate + Ammonia + CO2 + NADH + H+ (R01221, EC 1.4.1.27). Catalysed by glycine cleavage system P protein (glycine dehydrogenase): Mag101_04380, Mag101_09610; dihydrolipoyl dehydrogenase: Mag101_05130, Mag101_11230; glycine cleavage system T protein (aminomethyltransferase): Mag101_02405, gcvT.

[Serine biosynthesis, glycerate-3P => serine (module M00020, complete in this genome)]
1. 3-Phospho-D-glycerate => 3-Phosphonooxypyruvate. 3-Phospho-D-glycerate + NAD+ <=> 3-Phosphonooxypyruvate + NADH + H+ (R01513, EC 1.1.1.95). Catalysed by D-3-phosphoglycerate dehydrogenase / 2-oxoglutarate reductase: Mag101_15840.
2. 3-Phosphonooxypyruvate => O-Phospho-L-serine. O-Phospho-L-serine + 2-Oxoglutarate <=> 3-Phosphonooxypyruvate + L-Glutamate (R04173, EC 2.6.1.52). Catalysed by phosphoserine aminotransferase: Mag101_10160.
3. O-Phospho-L-serine => L-Serine. O-Phospho-L-serine + H2O <=> L-Serine + Orthophosphate (R00582, EC 3.1.3.3). Catalysed by phosphoserine phosphatase: Mag101_16335.

[Cysteine biosynthesis, serine => cysteine (module M00021, complete in this genome)]
1. L-Serine => O-Acetyl-L-serine. L-Serine + Acetyl-CoA <=> O-Acetyl-L-serine + CoA (R00586, EC 2.3.1.30). Catalysed by serine O-acetyltransferase: Mag101_13595, Mag101_16280.
2. O-Acetyl-L-serine + Hydrogen sulfide => L-Cysteine. O-Acetyl-L-serine + Hydrogen sulfide <=> L-Cysteine + Acetate (R00897, EC 2.5.1.47). Catalysed by cysteine synthase: Mag101_16750.

[Phosphate acetyltransferase-acetate kinase pathway, acetyl-CoA => acetate (module M00579, complete in this genome)]
1. Acetyl-CoA <=> Acetyl phosphate. Acetyl-CoA + Orthophosphate <=> CoA + Acetyl phosphate (R00230, EC 2.3.1.8). Catalysed by phosphate acetyltransferase: Mag101_08710.
2. Acetyl phosphate <=> Acetate. ATP + Acetate <=> ADP + Acetyl phosphate (R00315, EC 2.7.2.1). Catalysed by acetate kinase: Mag101_08705.

[Formaldehyde assimilation, serine pathway (module M00346, partly present)]
1. Glycine => L-Serine. 5,10-Methylenetetrahydrofolate + Glycine + H2O <=> Tetrahydrofolate + L-Serine (R00945, EC 2.1.2.1). Catalysed by glycine hydroxymethyltransferase: glyA (Mag101_03010).
2. L-Serine => Hydroxypyruvate. Reaction R00588.
3. Hydroxypyruvate => D-Glycerate. D-Glycerate + NAD+ <=> Hydroxypyruvate + NADH + H+ (R01388, EC 1.1.1.29). Catalysed by glycerate dehydrogenase: Mag101_14045.
4. D-Glycerate => 2-Phospho-D-glycerate. D-Glycerate + ATP <=> 2-Phospho-D-glycerate + ADP (R08572, EC 2.7.1.165). Catalysed by glycerate 2-kinase: Mag101_03890.
5. 2-Phospho-D-glycerate <=> Phosphoenolpyruvate. Reaction R00658 (Mag101_05440, Mag101_05895), as in step 9 of module M00001.
6. Phosphoenolpyruvate => Oxaloacetate. Orthophosphate + Oxaloacetate <=> H2O + Phosphoenolpyruvate + CO2 (R00345, EC 4.1.1.31). Catalysed by phosphoenolpyruvate carboxylase: Mag101_01640.
7. Oxaloacetate <=> (S)-Malate. Reaction R00342 (Mag101_08825), as in step 10 of module M00009.
8. (S)-Malate => L-Malyl-CoA. Reaction R01256.
9. L-Malyl-CoA <=> Glyoxylate. Reaction R00473.
10. Glyoxylate => Glycine. Reaction R00588.

[Further reactions]
- Acetyl-CoA => Malonyl-CoA. ATP + Acetyl-CoA + HCO3- <=> ADP + Orthophosphate + Malonyl-CoA (R00742, EC 6.4.1.2). Catalysed by acetyl-CoA carboxylase, biotin carboxylase subunit: Mag101_15795; acetyl-CoA carboxylase carboxyl transferase subunit alpha: Mag101_12570; acetyl-CoA carboxylase carboxyl transferase subunit beta: Mag101_11605.
- 3-Hydroxypropionyl-CoA => Propenoyl-CoA. 3-Hydroxypropionyl-CoA <=> Propenoyl-CoA + H2O (R03045, EC 4.2.1.17). Catalysed by 3-hydroxyacyl-CoA dehydrogenase / enoyl-CoA hydratase / 3-hydroxybutyryl-CoA epimerase: Mag101_11345; 3-hydroxyacyl-CoA dehydrogenase / enoyl-CoA hydratase / 3-hydroxybutyryl-CoA epimerase / enoyl-CoA isomerase: Mag101_06890.
- Crotonoyl-CoA <=> (S)-3-Hydroxybutanoyl-CoA. (S)-3-Hydroxybutanoyl-CoA <=> Crotonoyl-CoA + H2O (R03026, EC 4.2.1.17). Catalysed by 3-hydroxyacyl-CoA dehydrogenase / enoyl-CoA hydratase / 3-hydroxybutyryl-CoA epimerase: Mag101_11345; 3-hydroxyacyl-CoA dehydrogenase / enoyl-CoA hydratase / 3-hydroxybutyryl-CoA epimerase / enoyl-CoA isomerase: Mag101_06890.
- (S)-3-Hydroxybutanoyl-CoA <=> Acetoacetyl-CoA. (S)-3-Hydroxybutanoyl-CoA + NAD+ <=> Acetoacetyl-CoA + NADH + H+ (R01975, EC 1.1.1.35). Catalysed by 3-hydroxyacyl-CoA dehydrogenase / enoyl-CoA hydratase / 3-hydroxybutyryl-CoA epimerase: Mag101_11345; 3-hydroxyacyl-CoA dehydrogenase / enoyl-CoA hydratase / 3-hydroxybutyryl-CoA epimerase / enoyl-CoA isomerase: Mag101_06890.
- Acetoacetyl-CoA <=> Acetyl-CoA. 2 Acetyl-CoA <=> CoA + Acetoacetyl-CoA (R00238, EC 2.3.1.9). Catalysed by acetyl-CoA C-acetyltransferase: Mag101_11350, Mag101_13355, Mag101_17275, Mag101_17280.
- Pyruvate => Phosphoenolpyruvate. ATP + Pyruvate + H2O <=> AMP + Phosphoenolpyruvate + Orthophosphate (R00199, EC 2.7.9.2). Catalysed by pyruvate, water dikinase: Mag101_08740.
- D-Erythrose 4-phosphate + Glycerone phosphate => Sedoheptulose 1,7-bisphosphate. Sedoheptulose 1,7-bisphosphate <=> Glycerone phosphate + D-Erythrose 4-phosphate (R01829, EC 4.1.2.13). Catalysed by fructose-bisphosphate aldolase, class II: Mag101_15855.
- (S)-Malate <=> Pyruvate. (S)-Malate + NAD+ <=> Pyruvate + CO2 + NADH + H+ (R00214, EC 1.1.1.38). Catalysed by malate dehydrogenase (oxaloacetate-decarboxylating): Mag101_16905.
- Acetate => Acetyl-CoA. ATP + Acetate + CoA <=> AMP + Diphosphate + Acetyl-CoA (R00235, EC 6.2.1.1). Catalysed by acetyl-CoA synthetase: Mag101_16170.
- 10-Formyltetrahydrofolate => 5,10-Methenyltetrahydrofolate. 5,10-Methenyltetrahydrofolate + H2O <=> 10-Formyltetrahydrofolate + H+ (R01655, EC 3.5.4.9). Catalysed by methylenetetrahydrofolate dehydrogenase (NADP+) / methenyltetrahydrofolate cyclohydrolase: Mag101_07250.
- 5,10-Methenyltetrahydrofolate => 5,10-Methylenetetrahydrofolate. 5,10-Methylenetetrahydrofolate + NADP+ <=> 5,10-Methenyltetrahydrofolate + NADPH (R01220, EC 1.5.1.5). Catalysed by methylenetetrahydrofolate dehydrogenase (NADP+) / methenyltetrahydrofolate cyclohydrolase: Mag101_07250.
- 5,10-Methylenetetrahydrofolate => 5-Methyltetrahydrofolate. 5-Methyltetrahydrofolate + NAD+ <=> 5,10-Methylenetetrahydrofolate + NADH + H+ (R07168, EC 1.5.1.54). Catalysed by methylenetetrahydrofolate reductase (NADH): Mag101_15975.
- 3-Oxopropanoate => Acetyl-CoA. 3-Oxopropanoate + CoA + NAD+ <=> Acetyl-CoA + CO2 + NADH + H+ (R00705, EC 1.2.1.18, 1.2.1.27). Catalysed by malonate-semialdehyde dehydrogenase (acetylating) / methylmalonate-semialdehyde dehydrogenase: Mag101_02195, Mag101_11080.
- 3-Oxopropanoate => Acetyl-CoA. 3-Oxopropanoate + CoA + NADP+ <=> Acetyl-CoA + CO2 + NADPH + H+ (R00706, EC 1.2.1.18). Catalysed by malonate-semialdehyde dehydrogenase (acetylating) / methylmalonate-semialdehyde dehydrogenase: Mag101_02195, Mag101_11080.
- 2-Dehydro-3-deoxy-D-gluconate => 2-Dehydro-3-deoxy-6-phospho-D-gluconate. ATP + 2-Dehydro-3-deoxy-D-gluconate <=> ADP + 2-Dehydro-3-deoxy-6-phospho-D-gluconate (R01541, EC 2.7.1.45). Catalysed by 2-dehydro-3-deoxygluconokinase: Mag101_00400, Mag101_05860.
- Oxaloacetate => Phosphoenolpyruvate. ATP + Oxaloacetate <=> ADP + Phosphoenolpyruvate + CO2 (R00341, EC 4.1.1.49). Catalysed by phosphoenolpyruvate carboxykinase (ATP): Mag101_16790.
- (S)-Malate <=> Pyruvate + CO2. (S)-Malate + NADP+ <=> Pyruvate + CO2 + NADPH + H+ (R00216, EC 1.1.1.40). Catalysed by malate dehydrogenase (oxaloacetate-decarboxylating)(NADP+): Mag101_17075.
- D-Ribose 5-phosphate <=> 5-Phospho-alpha-D-ribose 1-diphosphate. ATP + D-Ribose 5-phosphate <=> AMP + 5-Phospho-alpha-D-ribose 1-diphosphate (R01049, EC 2.7.6.1). Catalysed by ribose-phosphate pyrophosphokinase: Mag101_04550.
- Pyruvate => Acetyl-CoA. Pyruvate + CoA + NAD+ <=> Acetyl-CoA + CO2 + NADH + H+ (R00209, EC 1.2.1.104). Catalysed by pyruvate dehydrogenase E1 component: Mag101_13790; dihydrolipoyl dehydrogenase: Mag101_05130, Mag101_11230; pyruvate dehydrogenase E2 component (dihydrolipoyllysine-residue acetyltransferase): Mag101_11235, Mag101_13785.
- Crotonoyl-CoA => Butanoyl-CoA. Butanoyl-CoA + NAD+ <=> Crotonoyl-CoA + NADH + H+ (R01171, EC 1.3.1.44). Catalysed by enoyl-[acyl-carrier protein] reductase / trans-2-enoyl-CoA reductase (NAD+): Mag101_13720.
- 2-Oxoglutarate => Succinyl-CoA. 2-Oxoglutarate + CoA + NAD+ <=> Succinyl-CoA + CO2 + NADH + H+ (R08549, EC 1.2.1.105). Catalysed by 2-oxoglutarate dehydrogenase E1 component: Mag101_05120; dihydrolipoyl dehydrogenase: Mag101_05130, Mag101_11230; 2-oxoglutarate dehydrogenase E2 component (dihydrolipoamide succinyltransferase): Mag101_05125.
- alpha-D-Glucose 6-phosphate <=> beta-D-Fructose 6-phosphate (R02740, EC 5.3.1.9). Catalysed by glucose-6-phosphate isomerase: Mag101_04455, Mag101_12815.
- L-Serine => Ammonia + Pyruvate. L-Serine <=> Pyruvate + Ammonia (R00220, EC 4.3.1.17, 4.3.1.19). Catalysed by L-serine dehydratase: Mag101_09275, Mag101_09625; threonine dehydratase: Mag101_02345, Mag101_11985.
- Formaldehyde => Formate. S-Formylglutathione + H2O <=> Formate + Glutathione (R00527, EC 3.1.2.12). Catalysed by S-formylglutathione hydrolase: Mag101_03305.
- Formaldehyde => Formate. S-(Hydroxymethyl)glutathione + NAD+ <=> S-Formylglutathione + NADH + H+ (R06983, EC 1.1.1.284). Catalysed by S-(hydroxymethyl)glutathione dehydrogenase / alcohol dehydrogenase: Mag101_03300.

[Modules complete in this genome]
- Serine biosynthesis, glycerate-3P => serine (M00020)
- Cysteine biosynthesis, serine => cysteine (M00021)
- Citrate cycle, first carbon oxidation, oxaloacetate => 2-oxoglutarate (M00010)
- Citrate cycle, second carbon oxidation, 2-oxoglutarate => oxaloacetate (M00011)
- Glyoxylate cycle (M00012)
- Glycolysis, core module involving three-carbon compounds (M00002)
- Pentose phosphate pathway (Pentose phosphate cycle) (M00004)
- PRPP biosynthesis, ribose-5P => PRPP (M00005)
- Pentose phosphate pathway, oxidative phase, glucose-6P => ribulose-5P (M00006)
- Glycolysis (Embden-Meyerhof pathway), glucose => pyruvate (M00001)
- Pentose phosphate pathway, non-oxidative phase, fructose-6P => ribose-5P (M00007)
- Entner-Doudoroff pathway, glucose-6P => glyceraldehyde-3P + pyruvate (M00008)
- Citrate cycle (TCA cycle, Krebs cycle) (M00009)
- Glycine cleavage system (M00621)
- Phosphate acetyltransferase-acetate kinase pathway, acetyl-CoA => acetate (M00579)
- CAM (Crassulacean acid metabolism), dark (M00168)
- Pyruvate oxidation, pyruvate => acetyl-CoA (M00307)
- Methylcitrate cycle (M00982)
